AGORA2 Escherichia coli KTE14: Transport, periplasmatic (part 3 of 6)
Organism: Escherichia coli KTE14
1156 reactions.

- ATP [cytosol] + Cu2+ [cytosol] + Water [cytosol] => ADP [cytosol] + Cu2+ [periplasm] + proton [cytosol] + hydrogenphosphate [cytosol]. Copper export via ATPase, periplasmatic, no gene assigned.
- cerivastatin-M1-glucuronide [extracellular space] <=> cerivastatin-M1-glucuronide [periplasm]. cerivastatin-M1-glucuronide diffusion extracellular to periplasm, no gene assigned.
- cerivastatin-M1-glucuronide [periplasm] + proton [periplasm] => cerivastatin-M1-glucuronide [cytosol] + proton [cytosol]. Glucuronate transport in via proton symport cerivastatin-M1-glucuronide, periplasmatic, no gene assigned.
- cerivastatin-M23-glucuronide [extracellular space] <=> cerivastatin-M23-glucuronide [periplasm]. cerivastatin-M23-glucuronide diffusion extracellular to periplasm, no gene assigned.
- cerivastatin-M23-glucuronide [periplasm] + proton [periplasm] => cerivastatin-M23-glucuronide [cytosol] + proton [cytosol]. Glucuronate transport in via proton symport cerivastatin-M23-glucuronide, periplasmatic, no gene assigned.
- Cyanate [extracellular space] <=> Cyanate [periplasm]. Cyanate diffusion extracellular to periplasm, no gene assigned.
- Cyanate [periplasm] + proton [periplasm] => Cyanate [cytosol] + proton [cytosol]. Cyanate transport via proton symport, periplasmatic, no gene assigned.
- Cytidine [extracellular space] <=> Cytidine [periplasm]. Cytidine diffusion extracellular to periplasm, no gene assigned.
- Cytidine [periplasm] + proton [periplasm] => Cytidine [cytosol] + proton [cytosol]. cytidine transport in via proton symport, periplasmatic, no gene assigned.
- Cytidine [periplasm] + Sodium [periplasm] => Cytidine [cytosol] + Sodium [cytosol]. Cytidine Transport in via Sodium Symport, periplasmatic, no gene assigned.
- Clonazepam [extracellular space] <=> Clonazepam [periplasm]. Clonazepam diffusion extracellular to periplasm, no gene assigned.
- Deaminated Amiodarone Glucuronide (M14) [extracellular space] <=> Deaminated Amiodarone Glucuronide (M14) [periplasm]. Deaminated Amiodarone Glucuronide (M14) diffusion extracellular to periplasm, no gene assigned.
- Deaminated Amiodarone Glucuronide (M14) [periplasm] + proton [periplasm] => Deaminated Amiodarone Glucuronide (M14) [cytosol] + proton [cytosol]. Glucuronate transport in via proton symport Deaminated Amiodarone Glucuronide (M14), periplasmatic, no gene assigned.
- Deaminated Amiodarone (M5) [cytosol] => Deaminated Amiodarone (M5) [periplasm]. beta-glucuronidase reaction product export Deaminated Amiodarone (M5), periplasmatic, no gene assigned.
- Deaminated Amiodarone (M5) [extracellular space] <=> Deaminated Amiodarone (M5) [periplasm]. Deaminated Amiodarone (M5) diffusion extracellular to periplasm, no gene assigned.
- 2-deoxyadenosine [extracellular space] <=> 2-deoxyadenosine [periplasm]. 2-deoxyadenosine diffusion extracellular to periplasm, no gene assigned.
- 2-deoxyadenosine [periplasm] + proton [periplasm] <=> 2-deoxyadenosine [cytosol] + proton [cytosol]. deoxyadenosine transport in via proton symport reversible, periplasmatic, no gene assigned.
- Diclofenac Acyl Glucuronide [extracellular space] <=> Diclofenac Acyl Glucuronide [periplasm]. Diclofenac Acyl Glucuronide diffusion extracellular to periplasm, no gene assigned.
- Diclofenac Acyl Glucuronide [periplasm] + proton [periplasm] => Diclofenac Acyl Glucuronide [cytosol] + proton [cytosol]. Glucuronate transport in via proton symport Diclofenac Acyl Glucuronide, periplasmatic, no gene assigned.
- Diclofenac [cytosol] => Diclofenac [periplasm]. beta-glucuronidase reaction product export Diclofenac, periplasmatic, no gene assigned.
- Diclofenac [extracellular space] <=> Diclofenac [periplasm]. Diclofenac diffusion extracellular to periplasm, no gene assigned.
- deoxycholic acid [extracellular space] <=> deoxycholic acid [periplasm]. deoxycholic acid diffusion extracellular to periplasm, no gene assigned.
- Deoxycytidine [extracellular space] <=> Deoxycytidine [periplasm]. Deoxycytidine diffusion extracellular to periplasm, no gene assigned.
- Deoxycytidine [periplasm] + proton [periplasm] <=> Deoxycytidine [cytosol] + proton [cytosol]. deoxycytidine transport in via proton symport reversible, periplasmatic, no gene assigned.
- Di-N-Desethylamiodarone Glucuronide Conjugate (DDEA_Glc) [extracellular space] <=> Di-N-Desethylamiodarone Glucuronide Conjugate (DDEA_Glc) [periplasm]. Di-N-Desethylamiodarone Glucuronide Conjugate (DDEA_Glc)  diffusion extracellular to periplasm, no gene assigned.
- Di-N-Desethylamiodarone Glucuronide Conjugate (DDEA_Glc) [periplasm] + proton [periplasm] => Di-N-Desethylamiodarone Glucuronide Conjugate (DDEA_Glc) [cytosol] + proton [cytosol]. Glucuronate transport in via proton symport Di-N-Desethylamiodarone Glucuronide Conjugate (DDEA_Glc), periplasmatic, no gene assigned.
- Di-N-Desethylamiodarone (DDEA) [cytosol] => Di-N-Desethylamiodarone (DDEA) [periplasm]. beta-glucuronidase reaction product export Di-N-Desethylamiodarone (DDEA), periplasmatic, no gene assigned.
- Di-N-Desethylamiodarone (DDEA) [extracellular space] <=> Di-N-Desethylamiodarone (DDEA) [periplasm]. Di-N-Desethylamiodarone (DDEA)  diffusion extracellular to periplasm, no gene assigned.
- Desmethylastemozole Glucuronide [extracellular space] <=> Desmethylastemozole Glucuronide [periplasm]. Desmethylastemozole Glucuronide diffusion extracellular to periplasm, no gene assigned.
- Desmethylastemozole Glucuronide [periplasm] + proton [periplasm] => Desmethylastemozole Glucuronide [cytosol] + proton [cytosol]. Glucuronate transport in via proton symport Desmethylastemozole Glucuronide, periplasmatic, no gene assigned.
- Desmethylastemizole [cytosol] => Desmethylastemizole [periplasm]. beta-glucuronidase reaction product export Desmethylastemizole, periplasmatic, no gene assigned.
- Desmethylastemizole [extracellular space] <=> Desmethylastemizole [periplasm]. Desmethylastemizole diffusion extracellular to periplasm, no gene assigned.
- Gemcitabine [extracellular space] <=> Gemcitabine [periplasm]. Gemcitabine diffusion extracellular to periplasm, no gene assigned.
- Gemcitabine + Water + proton => 2,2-Difluorodeoxyuridine + Ammonium in the periplasm. Cytidine Deaminase (Gemcitabine), periplasmatic, no gene assigned.
- 2,2-Difluorodeoxyuridine [extracellular space] <=> 2,2-Difluorodeoxyuridine [periplasm]. 2,2-Difluorodeoxyuridine diffusion extracellular to periplasm, no gene assigned.
- glycochenodeoxycholate [extracellular space] <=> glycochenodeoxycholate [periplasm]. glycochenodeoxycholate diffusion extracellular to periplasm, no gene assigned.
- Deoxyguanosine [extracellular space] <=> Deoxyguanosine [periplasm]. Deoxyguanosine diffusion extracellular to periplasm, no gene assigned.
- Deoxyguanosine [periplasm] + proton [periplasm] => Deoxyguanosine [cytosol] + proton [cytosol]. deoxyguanosine transport in via proton symport, periplasmatic, no gene assigned.
- 2,3-dihydroxicinnamic acid [extracellular space] <=> 2,3-dihydroxicinnamic acid [periplasm]. 2,3-dihydroxicinnamic acid diffusion extracellular to periplasm, no gene assigned.
- 2,3-dihydroxicinnamic acid [periplasm] + proton [periplasm] <=> 2,3-dihydroxicinnamic acid [cytosol] + proton [cytosol]. 2,3-dihydroxicinnamic acid transport in via proton symport reversible, periplasmatic, no gene assigned.
- 3-(2,3-Dihydroxyphenyl)propanoate [extracellular space] <=> 3-(2,3-Dihydroxyphenyl)propanoate [periplasm]. 3-(2,3-Dihydroxyphenyl)propanoate diffusion extracellular to periplasm, no gene assigned.
- 3-(2,3-Dihydroxyphenyl)propanoate [periplasm] + proton [periplasm] <=> 3-(2,3-Dihydroxyphenyl)propanoate [cytosol] + proton [cytosol]. 3-(2,3-Dihydroxyphenyl)propanoate transport in via proton symport reversible, periplasmatic, no gene assigned.
- Digoxin 16-Glucuronide [extracellular space] <=> Digoxin 16-Glucuronide [periplasm]. Digoxin 16-Glucuronide diffusion extracellular to periplasm, no gene assigned.
- Digoxin 16-Glucuronide [periplasm] + proton [periplasm] => Digoxin 16-Glucuronide [cytosol] + proton [cytosol]. Glucuronate transport in via proton symport Digoxin 16-Glucuronide, periplasmatic, no gene assigned.
- Digoxin [cytosol] => Digoxin [periplasm]. beta-glucuronidase reaction product export Digoxin, periplasmatic, no gene assigned.
- Digoxin [extracellular space] <=> Digoxin [periplasm]. Digoxin diffusion extracellular to periplasm, no gene assigned.
- Deoxyinosine [extracellular space] <=> Deoxyinosine [periplasm]. Deoxyinosine diffusion extracellular to periplasm, no gene assigned.
- Deoxyinosine [periplasm] + proton [periplasm] => Deoxyinosine [cytosol] + proton [cytosol]. deoxyinosine transport in via proton symport, periplasmatic, no gene assigned.
- Deleobuvir Glucuronide [extracellular space] <=> Deleobuvir Glucuronide [periplasm]. Deleobuvir Glucuronide diffusion extracellular to periplasm, no gene assigned.
- Deleobuvir Glucuronide [periplasm] + proton [periplasm] => Deleobuvir Glucuronide [cytosol] + proton [cytosol]. Glucuronate transport in via proton symport Deleobuvir Glucuronide, periplasmatic, no gene assigned.
- Deleobuvir [cytosol] => Deleobuvir [periplasm]. beta-glucuronidase reaction product export Deleobuvir, periplasmatic, no gene assigned.
- Deleobuvir [extracellular space] <=> Deleobuvir [periplasm]. Deleobuvir diffusion extracellular to periplasm, no gene assigned.
- Dimethylamine [extracellular space] <=> Dimethylamine [periplasm]. Dimethylamine diffusion extracellular to periplasm, no gene assigned.
- Dimethylamine [periplasm] + proton [periplasm] <=> Dimethylamine [cytosol] + proton [cytosol]. Dimethylamine transport via proton symport, reversible, periplasmatic, no gene assigned.
- Dimethyl sulfoxide [extracellular space] <=> Dimethyl sulfoxide [periplasm]. Dimethyl sulfoxide diffusion extracellular to periplasm, no gene assigned.
- Dimethyl sulfide [extracellular space] <=> Dimethyl sulfide [periplasm]. Dimethyl sulfide diffusion extracellular to periplasm, no gene assigned.
- 5-O-Desmethyl Donepezil [cytosol] => 5-O-Desmethyl Donepezil [periplasm]. beta-glucuronidase reaction product export 5-O-Desmethyl Donepezil, periplasmatic, no gene assigned.
- 5-O-Desmethyl Donepezil [extracellular space] <=> 5-O-Desmethyl Donepezil [periplasm]. 5-O-Desmethyl Donepezil diffusion extracellular to periplasm, no gene assigned.
- 6-O-Desmethyldonepezil [cytosol] => 6-O-Desmethyldonepezil [periplasm]. beta-glucuronidase reaction product export 6-O-Desmethyldonepezil, periplasmatic, no gene assigned.
- 6-O-Desmethyldonepezil [extracellular space] <=> 6-O-Desmethyldonepezil [periplasm]. 6-O-Desmethyldonepezil diffusion extracellular to periplasm, no gene assigned.
- Donepezil Metabolite M11 [extracellular space] <=> Donepezil Metabolite M11 [periplasm]. Donepezil Metabolite M11 diffusion extracellular to periplasm, no gene assigned.
- Donepezil Metabolite M11 [periplasm] + proton [periplasm] => Donepezil Metabolite M11 [cytosol] + proton [cytosol]. Glucuronate transport in via proton symport Donepezil Metabolite M11, periplasmatic, no gene assigned.
- Donepezil Metabolite M12 [extracellular space] <=> Donepezil Metabolite M12 [periplasm]. Donepezil Metabolite M12 diffusion extracellular to periplasm, no gene assigned.
- Donepezil Metabolite M12 [periplasm] + proton [periplasm] => Donepezil Metabolite M12 [cytosol] + proton [cytosol]. Glucuronate transport in via proton symport Donepezil Metabolite M12, periplasmatic, no gene assigned.
- Donepezil Metabolite M13 [extracellular space] <=> Donepezil Metabolite M13 [periplasm]. Donepezil Metabolite M13 diffusion extracellular to periplasm, no gene assigned.
- Donepezil Metabolite M13 [periplasm] + proton [periplasm] => Donepezil Metabolite M13 [cytosol] + proton [cytosol]. Glucuronate transport in via proton symport Donepezil Metabolite M13, periplasmatic, no gene assigned.
- Donepezil Metabolite M14 [extracellular space] <=> Donepezil Metabolite M14 [periplasm]. Donepezil Metabolite M14 diffusion extracellular to periplasm, no gene assigned.
- Donepezil Metabolite M14 [periplasm] + proton [periplasm] => Donepezil Metabolite M14 [cytosol] + proton [cytosol]. Glucuronate transport in via proton symport Donepezil Metabolite M14, periplasmatic, no gene assigned.
- Donepezil Metabolite M9 [cytosol] => Donepezil Metabolite M9 [periplasm]. beta-glucuronidase reaction product export Donepezil Metabolite M9, periplasmatic, no gene assigned.
- Donepezil Metabolite M9 [extracellular space] <=> Donepezil Metabolite M9 [periplasm]. Donepezil Metabolite M9 diffusion extracellular to periplasm, no gene assigned.
- Etravarine Dihydroxylated Glucuronide [extracellular space] <=> Etravarine Dihydroxylated Glucuronide [periplasm]. Etravarine Dihydroxylated Glucuronide diffusion extracellular to periplasm, no gene assigned.
- Etravarine Dihydroxylated Glucuronide [periplasm] + proton [periplasm] => Etravarine Dihydroxylated Glucuronide [cytosol] + proton [cytosol]. Glucuronate transport in via proton symport Etravarine Dihydroxylated Glucuronide, periplasmatic, no gene assigned.
- Etravarine Dihydroxylated (M4, M5, M6) [cytosol] => Etravarine Dihydroxylated (M4, M5, M6) [periplasm]. beta-glucuronidase reaction product export Etravarine Dihydroxylated (M4  M5  M6), periplasmatic, no gene assigned.
- Etravarine Dihydroxylated (M4, M5, M6) [extracellular space] <=> Etravarine Dihydroxylated (M4, M5, M6) [periplasm]. Etravarine Dihydroxylated (M4, M5, M6) diffusion extracellular to periplasm, no gene assigned.
- Dihydroxyvoriconazole Glucuronide [extracellular space] <=> Dihydroxyvoriconazole Glucuronide [periplasm]. Dihydroxyvoriconazole Glucuronide diffusion extracellular to periplasm, no gene assigned.
- Dihydroxyvoriconazole Glucuronide [periplasm] + proton [periplasm] => Dihydroxyvoriconazole Glucuronide [cytosol] + proton [cytosol]. Glucuronate transport in via proton symport Dihydroxyvoriconazole Glucuronide, periplasmatic, no gene assigned.
- Dihydroxyvoriconazole [cytosol] => Dihydroxyvoriconazole [periplasm]. beta-glucuronidase reaction product export Dihydroxyvoriconazole, periplasmatic, no gene assigned.
- Dihydroxyvoriconazole [extracellular space] <=> Dihydroxyvoriconazole [periplasm]. Dihydroxyvoriconazole diffusion extracellular to periplasm, no gene assigned.
- 2-deoxy-D-ribose [extracellular space] <=> 2-deoxy-D-ribose [periplasm]. 2-deoxy-D-ribose diffusion extracellular to periplasm, no gene assigned.
- ATP [cytosol] + 2-deoxy-D-ribose [periplasm] + Water [cytosol] => ADP [cytosol] + 2-deoxy-D-ribose [cytosol] + proton [cytosol] + hydrogenphosphate [cytosol]. Deoxyribose transport via ABC system, periplasmatic, no gene assigned.
- Deoxyuridine [extracellular space] <=> Deoxyuridine [periplasm]. Deoxyuridine diffusion extracellular to periplasm, no gene assigned.
- Deoxyuridine [periplasm] + proton [periplasm] => Deoxyuridine [cytosol] + proton [cytosol]. deoxyuridine transport in via proton symport, periplasmatic, no gene assigned.
- Dextrorphan O-Glucuronide [extracellular space] <=> Dextrorphan O-Glucuronide [periplasm]. Dextrorphan O-Glucuronide diffusion extracellular to periplasm, no gene assigned.
- Dextrorphan O-Glucuronide [periplasm] + proton [periplasm] => Dextrorphan O-Glucuronide [cytosol] + proton [cytosol]. Glucuronate transport in via proton symport Dextrorphan O-Glucuronide, periplasmatic, no gene assigned.
- Dextrorphan [cytosol] => Dextrorphan [periplasm]. beta-glucuronidase reaction product export Dextrorphan, periplasmatic, no gene assigned.
- Dextrorphan [extracellular space] <=> Dextrorphan [periplasm]. Dextrorphan diffusion extracellular to periplasm, no gene assigned.
- Efavirenz Glucuronide [extracellular space] <=> Efavirenz Glucuronide [periplasm]. Efavirenz Glucuronide diffusion extracellular to periplasm, no gene assigned.
- Efavirenz Glucuronide [periplasm] + proton [periplasm] => Efavirenz Glucuronide [cytosol] + proton [cytosol]. Glucuronate transport in via proton symport Efavirenz Glucuronide, periplasmatic, no gene assigned.
- Efavirenz [cytosol] => Efavirenz [periplasm]. beta-glucuronidase reaction product export Efavirenz, periplasmatic, no gene assigned.
- Efavirenz [extracellular space] <=> Efavirenz [periplasm]. Efavirenz diffusion extracellular to periplasm, no gene assigned.
- Eltrombopag Glucuronide (M2) [extracellular space] <=> Eltrombopag Glucuronide (M2) [periplasm]. Eltrombopag Glucuronide (M2) diffusion extracellular to periplasm, no gene assigned.
- Eltrombopag Glucuronide (M2) [periplasm] + proton [periplasm] => Eltrombopag Glucuronide (M2) [cytosol] + proton [cytosol]. Glucuronate transport in via proton symport Eltrombopag Glucuronide (M2), periplasmatic, no gene assigned.
- Eltrombopag M3 (Glucuronide Conjugate) [extracellular space] <=> Eltrombopag M3 (Glucuronide Conjugate) [periplasm]. Eltrombopag M3 (Glucuronide Conjugate) diffusion extracellular to periplasm, no gene assigned.
- Eltrombopag M3 (Glucuronide Conjugate) [periplasm] + proton [periplasm] => Eltrombopag M3 (Glucuronide Conjugate) [cytosol] + proton [cytosol]. Glucuronate transport in via proton symport Eltrombopag M3 (Glucuronide Conjugate), periplasmatic, no gene assigned.
- Eltrombopag M4 (Glucuronide Conjugate) [extracellular space] <=> Eltrombopag M4 (Glucuronide Conjugate) [periplasm]. Eltrombopag M4 (Glucuronide Conjugate) diffusion extracellular to periplasm, no gene assigned.
- Eltrombopag M4 (Glucuronide Conjugate) [periplasm] + proton [periplasm] => Eltrombopag M4 (Glucuronide Conjugate) [cytosol] + proton [cytosol]. Glucuronate transport in via proton symport Eltrombopag M4 (Glucuronide Conjugate), periplasmatic, no gene assigned.
- Eltrombopag [cytosol] => Eltrombopag [periplasm]. beta-glucuronidase reaction product export Eltrombopag, periplasmatic, no gene assigned.
- Eltrombopag [extracellular space] <=> Eltrombopag [periplasm]. Eltrombopag diffusion extracellular to periplasm, no gene assigned.
- 17beta-estradiol 3-glucosiduronic acid [extracellular space] <=> 17beta-estradiol 3-glucosiduronic acid [periplasm]. 17beta-estradiol 3-glucosiduronic acid diffusion extracellular to periplasm, no gene assigned.
- 17beta-estradiol 3-glucosiduronic acid [periplasm] + proton [periplasm] => 17beta-estradiol 3-glucosiduronic acid [cytosol] + proton [cytosol]. Glucuronate transport in via proton symport estradiol-17-glucuronide, periplasmatic, no gene assigned.
- Estradiol c [cytosol] => Estradiol c [periplasm]. beta-glucuronidase reaction product export estradiol, periplasmatic, no gene assigned.
- Estradiol c [extracellular space] <=> Estradiol c [periplasm]. estradiol diffusion extracellular to periplasm, no gene assigned.
- 16-Glucuronide-estriol [extracellular space] <=> 16-Glucuronide-estriol [periplasm]. 16-Glucuronide-estriol diffusion extracellular to periplasm, no gene assigned.
- 16-Glucuronide-estriol [periplasm] + proton [periplasm] => 16-Glucuronide-estriol [cytosol] + proton [cytosol]. Glucuronate transport in via proton symport estriol-16-glucuronide, periplasmatic, no gene assigned.
- Estriol c [cytosol] => Estriol c [periplasm]. beta-glucuronidase reaction product export estriol, periplasmatic, no gene assigned.
- Estriol c [extracellular space] <=> Estriol c [periplasm]. estriol diffusion extracellular to periplasm, no gene assigned.
- estrone 3-glucosiduronic acid [extracellular space] <=> estrone 3-glucosiduronic acid [periplasm]. estrone 3-glucosiduronic acid diffusion extracellular to periplasm, no gene assigned.
- estrone 3-glucosiduronic acid [periplasm] + proton [periplasm] => estrone 3-glucosiduronic acid [cytosol] + proton [cytosol]. Glucuronate transport in via proton symport Estrone-3-glucuronide, periplasmatic, no gene assigned.
- Estrone cytosol [extracellular space] <=> Estrone cytosol [periplasm]. estrone diffusion extracellular to periplasm, no gene assigned.
- Estrone cytosol [cytosol] => Estrone cytosol [periplasm]. beta-glucuronidase reaction product export estrone, periplasmatic, no gene assigned.
- Ethanolamine [extracellular space] <=> Ethanolamine [periplasm]. etha[c] diffusion extracellular to periplasm, no gene assigned.
- Ethanolamine [periplasm] + proton [periplasm] => Ethanolamine [cytosol] + proton [cytosol]. Ethanolamine transport in via proton symport, periplasmatic, no gene assigned.
- ethanesulfonate [extracellular space] <=> ethanesulfonate [periplasm]. ethanesulfonate diffusion extracellular to periplasm, no gene assigned.
- ATP [cytosol] + ethanesulfonate [periplasm] + Water [cytosol] => ADP [cytosol] + ethanesulfonate [cytosol] + proton [cytosol] + hydrogenphosphate [cytosol]. ethanesulfonate transport via ABC system, periplasmatic, no gene assigned.
- Ethanol [extracellular space] <=> Ethanol [periplasm]. ethanol diffusion extracellular to periplasm, no gene assigned.
- Ethanol [periplasm] + proton [periplasm] <=> Ethanol [cytosol] + proton [cytosol]. ethanol reversible transport via proton symport, periplasmatic, no gene assigned.
- Ezetimibe Glucuronide [extracellular space] <=> Ezetimibe Glucuronide [periplasm]. Ezetimibe Glucuronide diffusion extracellular to periplasm, no gene assigned.
- Ezetimibe Glucuronide [periplasm] + proton [periplasm] => Ezetimibe Glucuronide [cytosol] + proton [cytosol]. Glucuronate transport in via proton symport Ezetimibe Glucuronide, periplasmatic, no gene assigned.
- Ezetimibe [cytosol] => Ezetimibe [periplasm]. beta-glucuronidase reaction product export Ezetimibe, periplasmatic, no gene assigned.
- Ezetimibe [extracellular space] <=> Ezetimibe [periplasm]. Ezetimibe diffusion extracellular to periplasm, no gene assigned.
- formaldehyde [extracellular space] <=> formaldehyde [periplasm]. formaldehyde diffusion extracellular to periplasm, no gene assigned.
- formaldehyde [periplasm] <=> formaldehyde [cytosol]. Free Diffusion, periplasmatic, no gene assigned.
- 5-Fluorocytosine [extracellular space] <=> 5-Fluorocytosine [periplasm]. 5-Fluorocytosine diffusion extracellular to periplasm, no gene assigned.
- 5-Fluorocytosine [periplasm] <=> 5-Fluorocytosine [cytosol]. 5-fluorocytosine transport via Faciliated Diffusion, periplasmatic, no gene assigned.
- Fe2+ [extracellular space] <=> Fe2+ [periplasm]. Fe2+ diffusion extracellular to periplasm, no gene assigned.
- ATP [cytosol] + Fe2+ [periplasm] + Water [cytosol] => ADP [cytosol] + Fe2+ [cytosol] + proton [cytosol] + hydrogenphosphate [cytosol]. iron (II) transport via ABC system, periplasmatic, no gene assigned.
- Fe3+ [extracellular space] <=> Fe3+ [periplasm]. Fe3+ diffusion extracellular to periplasm, no gene assigned.
- ATP [cytosol] + Fe3+ [periplasm] + Water [cytosol] => ADP [cytosol] + Fe3+ [cytosol] + proton [cytosol] + hydrogenphosphate [cytosol]. iron (III) transport via ABC system, periplasmatic (EC 3.6.3.30), no gene assigned.
- Fe3+ [periplasm] => Fe3+ [cytosol]. iron III transport, periplasmatic, no gene assigned.
- Ferrichrome [extracellular space] <=> Ferrichrome [periplasm]. Ferrichrome diffusion extracellular to periplasm, no gene assigned.
- ATP [cytosol] + Ferrichrome [periplasm] + Water [cytosol] => ADP [cytosol] + Ferrichrome [cytosol] + proton [cytosol] + hydrogenphosphate [cytosol]. Ferrichrome transport via ABC module, periplasmatic (EC 3.6.3.34), no gene assigned.
- Folate [cytosol] => Folate [periplasm]. Folate secretion, periplasmatic, no gene assigned.
- Folate [extracellular space] <=> Folate [periplasm]. Folate diffusion extracellular to periplasm, no gene assigned.
- Formate [extracellular space] <=> Formate [periplasm]. Formate diffusion extracellular to periplasm, no gene assigned.
- Formate [periplasm] + proton [periplasm] <=> Formate [cytosol] + proton [cytosol]. formate transport in via proton symport, periplasmatic, no gene assigned.
- D-Fructuronate [extracellular space] <=> D-Fructuronate [periplasm]. D-Fructuronate diffusion extracellular to periplasm, no gene assigned.
- D-Fructuronate [periplasm] + proton [periplasm] <=> D-Fructuronate [cytosol] + proton [cytosol]. D-fructuronate transport via proton symport, reversible, periplasmatic, no gene assigned.
- D-Fructose [extracellular space] <=> D-Fructose [periplasm]. D-Fructose diffusion extracellular to periplasm, no gene assigned.
- D-Fructose [periplasm] + Phosphoenolpyruvate [cytosol] => D-Fructose 1-phosphate [cytosol] + Pyruvate [cytosol]. D-fructose transport via PEP:Pyr PTS, periplasmatic, no gene assigned.
- L-Fucose 1-phosphate [extracellular space] <=> L-Fucose 1-phosphate [periplasm]. L-Fucose 1-phosphate diffusion extracellular to periplasm, no gene assigned.
- L-Fucose 1-phosphate [periplasm] + 2 hydrogenphosphate [cytosol] <=> L-Fucose 1-phosphate [cytosol] + 2 hydrogenphosphate [periplasm]. Fucose 1-phosphate transport via phosphate antiport, periplasmatic, no gene assigned.
- Fumarate [extracellular space] <=> Fumarate [periplasm]. Fumarate diffusion extracellular to periplasm, no gene assigned.
- Fumarate [periplasm] + 2 proton [periplasm] => Fumarate [cytosol] + 2 proton [cytosol]. Fumarate transport via proton symport (2 H), periplasmatic, no gene assigned.
- Fumarate [cytosol] <=> Fumarate [periplasm]. Fumarate transport via diffusion, periplasmatic, no gene assigned.
- Fumarate [periplasm] + proton [periplasm] => Fumarate [cytosol] + proton [cytosol]. fumarate irreversible transport via symport, periplasmatic, no gene assigned.
- fluvstatin-glucuronide [extracellular space] <=> fluvstatin-glucuronide [periplasm]. fluvstatin-glucuronide diffusion extracellular to periplasm, no gene assigned.
- fluvstatin-glucuronide [periplasm] + proton [periplasm] => fluvstatin-glucuronide [cytosol] + proton [cytosol]. Glucuronate transport in via proton symport fluvstatin-glucuronide, periplasmatic, no gene assigned.
- des-isopropyl-dihydro-fluvastatin-tetranor-glucuronide [extracellular space] <=> des-isopropyl-dihydro-fluvastatin-tetranor-glucuronide [periplasm]. des-isopropyl-dihydro-fluvastatin-tetranor-glucuronide diffusion extracellular to periplasm, no gene assigned.
- des-isopropyl-dihydro-fluvastatin-tetranor-glucuronide [periplasm] + proton [periplasm] => des-isopropyl-dihydro-fluvastatin-tetranor-glucuronide [cytosol] + proton [cytosol]. Glucuronate transport in via proton symport des-isopropyl-dihydro-fluvastatin-tetranor-glucuronide, periplasmatic, no gene assigned.
- des-isopropyl-dihydro-fluvastatin-tetranor [cytosol] => des-isopropyl-dihydro-fluvastatin-tetranor [periplasm]. beta-glucuronidase reaction product export des-isopropyl-dihydro-fluvastatin-tetranor, periplasmatic, no gene assigned.
- des-isopropyl-dihydro-fluvastatin-tetranor [extracellular space] <=> des-isopropyl-dihydro-fluvastatin-tetranor [periplasm]. des-isopropyl-dihydro-fluvastatin-tetranor diffusion extracellular to periplasm, no gene assigned.
- fluvastatin [cytosol] => fluvastatin [periplasm]. beta-glucuronidase reaction product export fluvastatin, periplasmatic, no gene assigned.
- fluvastatin [extracellular space] <=> fluvastatin [periplasm]. fluvastatin diffusion extracellular to periplasm, no gene assigned.
- D-Glucose 6-phosphate [extracellular space] <=> D-Glucose 6-phosphate [periplasm]. D-Glucose 6-phosphate diffusion extracellular to periplasm, no gene assigned.
- D-Glucose 6-phosphate [periplasm] + 2 hydrogenphosphate [cytosol] => D-Glucose 6-phosphate [cytosol] + 2 hydrogenphosphate [periplasm]. Glucose-6-phosphate transport via phosphate antiport, periplasmatic, no gene assigned.
- D-Galactonate [extracellular space] <=> D-Galactonate [periplasm]. D-Galactonate diffusion extracellular to periplasm, no gene assigned.
- D-Galactonate [periplasm] + proton [periplasm] <=> D-Galactonate [cytosol] + proton [cytosol]. D-galactonate transport via proton symport, reversible, periplasmatic, no gene assigned.
- D-Galactarate [extracellular space] <=> D-Galactarate [periplasm]. D-Galactarate diffusion extracellular to periplasm, no gene assigned.
- D-Galactarate [periplasm] + proton [periplasm] <=> D-Galactarate [cytosol] + proton [cytosol]. galactarate transport in via proton symport, periplasmatic, no gene assigned.
- galactitol [extracellular space] <=> galactitol [periplasm]. galactitol diffusion extracellular to periplasm, no gene assigned.
- galactitol [periplasm] + Phosphoenolpyruvate [cytosol] => Galactitol 1-phosphate [cytosol] + Pyruvate [cytosol]. Galactitol transport via PEP:Pyr PTS, periplasmatic, no gene assigned.
- D-Galacturonate [cytosol] + proton [cytosol] <=> D-Galacturonate [periplasm] + proton [periplasm]. galacturonate transport in via proton symport, periplasmatic, no gene assigned.
- D-Galacturonate [extracellular space] <=> D-Galacturonate [periplasm]. D-Galacturonate diffusion extracellular to periplasm, no gene assigned.
- D-Galactose [extracellular space] <=> D-Galactose [periplasm]. D-Galactose diffusion extracellular to periplasm, no gene assigned.
- ATP [cytosol] + D-Galactose [periplasm] + Water [cytosol] => ADP [cytosol] + D-Galactose [cytosol] + proton [cytosol] + hydrogenphosphate [cytosol]. D-galactose transport via ABC system, periplasmatic (EC 3.6.3.17), no gene assigned.
- D-Galactose [periplasm] <=> D-Galactose [cytosol]. Galactose Transport (Uniport), periplasmatic, no gene assigned.
- D-Galactose [periplasm] + 2 proton [periplasm] => D-Galactose [cytosol] + 2 proton [cytosol]. D-Galactose Transport via Proton Symport, periplasmatic, no gene assigned.
- D-Glucosamine [extracellular space] <=> D-Glucosamine [periplasm]. D-Glucosamine diffusion extracellular to periplasm, no gene assigned.
- D-Glucosamine [periplasm] + Phosphoenolpyruvate [cytosol] => D-Glucosamine 6-phosphate [cytosol] + Pyruvate [cytosol]. D-glucosamine transport via PEP:Pyr PTS, periplasmatic, no gene assigned.
- gamma-butyrobetaine [cytosol] => gamma-butyrobetaine [periplasm]. gamma-butyrobetaine transport, periplasmatic, no gene assigned.
- glycocholate [extracellular space] <=> glycocholate [periplasm]. Glycocholate diffusion extracellular to periplasm, no gene assigned.
- glucuronide-conjugate of 3-methoxy-acetaminophen [extracellular space] <=> glucuronide-conjugate of 3-methoxy-acetaminophen [periplasm]. glucuronide-conjugate of 3-methoxy-acetaminophen diffusion extracellular to periplasm, no gene assigned.
- glucuronide-conjugate of 3-methoxy-acetaminophen [periplasm] + proton [periplasm] => glucuronide-conjugate of 3-methoxy-acetaminophen [cytosol] + proton [cytosol]. Glucuronate transport in via proton symport glucuronide-conjugate of 3-methoxy-acetaminophen, periplasmatic, no gene assigned.
- D-gluconate [extracellular space] <=> D-gluconate [periplasm]. D-gluconate diffusion extracellular to periplasm, no gene assigned.
- D-gluconate [periplasm] + proton [periplasm] <=> D-gluconate [cytosol] + proton [cytosol]. D-gluconate transport via proton symport, reversible, periplasmatic, no gene assigned.
- D-glucarate(2-) [extracellular space] <=> D-glucarate(2-) [periplasm]. D-glucarate(2-) diffusion extracellular to periplasm, no gene assigned.
- D-glucarate(2-) [periplasm] + proton [periplasm] <=> D-glucarate(2-) [cytosol] + proton [cytosol]. glucarate transport in via proton symport, periplasmatic, no gene assigned.
- D-glucuronate [extracellular space] <=> D-glucuronate [periplasm]. D-glucuronate diffusion extracellular to periplasm, no gene assigned.
- D-glucuronate [periplasm] + proton [periplasm] <=> D-glucuronate [cytosol] + proton [cytosol]. glucuronate transport in via proton symport, periplasmatic, no gene assigned.
- D-glucose [extracellular space] <=> D-glucose [periplasm]. D-glucose diffusion extracellular to periplasm, no gene assigned.
- ATP [cytosol] + D-glucose [periplasm] + Water [cytosol] => ADP [cytosol] + D-glucose [cytosol] + proton [cytosol] + hydrogenphosphate [cytosol]. D-glucose transport via ABC system, periplasmatic (EC 3.6.3.17), no gene assigned.
- D-glucose [periplasm] + Phosphoenolpyruvate [cytosol] => D-Glucose 6-phosphate [cytosol] + Pyruvate [cytosol]. D-glucose transport via PEP:Pyr PTS, periplasmatic, no gene assigned.
- D-glucose [periplasm] + proton [periplasm] => D-glucose [cytosol] + proton [cytosol]. D-glucose transport in via proton symport, periplasmatic, no gene assigned.
- L-glutamine [extracellular space] <=> L-glutamine [periplasm]. L-glutamine diffusion extracellular to periplasm, no gene assigned.
- ATP [cytosol] + L-glutamine [periplasm] + Water [cytosol] => ADP [cytosol] + L-glutamine [cytosol] + proton [cytosol] + hydrogenphosphate [cytosol]. L-glutamine transport via ABC system, periplasmatic (EC 3.6.3.21), no gene assigned.
- L-glutamine [periplasm] + proton [periplasm] <=> L-glutamine [cytosol] + proton [cytosol]. L-glutamine reversible transport via proton symport, periplasmatic, no gene assigned.
- Galantamine Glucuronide [extracellular space] <=> Galantamine Glucuronide [periplasm]. Galantamine Glucuronide diffusion extracellular to periplasm, no gene assigned.
- Galantamine Glucuronide [periplasm] + proton [periplasm] => Galantamine Glucuronide [cytosol] + proton [cytosol]. Glucuronate transport in via proton symport Galantamine Glucuronide, periplasmatic, no gene assigned.
- Galantamine [cytosol] => Galantamine [periplasm]. beta-glucuronidase reaction product export Galantamine, periplasmatic, no gene assigned.
- Galantamine [extracellular space] <=> Galantamine [periplasm]. Galantamine diffusion extracellular to periplasm, no gene assigned.
- L-glutamate [extracellular space] <=> L-glutamate [periplasm]. L-glutamate diffusion extracellular to periplasm, no gene assigned.
- ATP [cytosol] + L-glutamate [periplasm] + Water [cytosol] => ADP [cytosol] + L-glutamate [cytosol] + proton [cytosol] + hydrogenphosphate [cytosol]. L-glutamate transport via ABC system, periplasmatic (EC 3.6.3.21), no gene assigned.
- L-glutamate [periplasm] + proton [periplasm] => L-glutamate [cytosol] + proton [cytosol]. L-glutamate transport in via proton symport, periplasmatic, no gene assigned.
- L-glutamate [periplasm] + Sodium [periplasm] => L-glutamate [cytosol] + Sodium [cytosol]. Major Facilitator (Mfs) Tcdb:2.A.18.6.3, periplasmatic, no gene assigned.
- Glycyl-L-asparagine [extracellular space] <=> Glycyl-L-asparagine [periplasm]. Glycyl-L-asparagine diffusion extracellular to periplasm, no gene assigned.
- ATP [cytosol] + Glycyl-L-asparagine [periplasm] + Water [cytosol] => ADP [cytosol] + Glycyl-L-asparagine [cytosol] + proton [cytosol] + hydrogenphosphate [cytosol]. Glycyl-L-asparagine transport via ABC system, periplasmatic, no gene assigned.
- Glycyl-L-aspartate [extracellular space] <=> Glycyl-L-aspartate [periplasm]. Glycyl-L-aspartate diffusion extracellular to periplasm, no gene assigned.
- ATP [cytosol] + Glycyl-L-aspartate [periplasm] + Water [cytosol] => ADP [cytosol] + Glycyl-L-aspartate [cytosol] + proton [cytosol] + hydrogenphosphate [cytosol]. Glycyl-L-aspartate transport via ABC system, periplasmatic, no gene assigned.